One subsystem of AGORA 1.03 Roseburia hominis A2-183, a genome-scale metabolic model of Roseburia hominis A2-183: 11 reactions and 12 genes.

1. 3-deoxy-D-arabino-heptulosonate 7-phosphate synthetase, EC 2.5.1.54
   D-Erythrose 4-phosphate + H2O + Phosphoenolpyruvate → 2-Dehydro-3-deoxy-D-arabino-heptonate 7-phosphate + phosphate  (cytosol)
   Genes: unknown gene and (g.26995.CDS.1099 or g.26995.CDS.2269) and unknown gene

2. 3-dehydroquinate synthase, EC 4.2.3.4
   2-Dehydro-3-deoxy-D-arabino-heptonate 7-phosphate → 3-Dehydroquinate + phosphate  (cytosol)
   Genes: g.26995.CDS.1794

3. 3-dehydroquinate dehydratase, irreversible, EC 4.2.1.10
   3-Dehydroquinate → 3-Dehydroshikimate + H2O  (cytosol)
   Genes: g.26995.CDS.1105

4. shikimate dehydrogenase, EC 1.1.1.25, 1.1.1.282
   3-Dehydroshikimate + H+ + NADPH ⇌ NADP+ + Shikimate  (cytosol)
   Genes: g.26995.CDS.2011

5. shikimate kinase, EC 2.7.1.71
   ATP + Shikimate → ADP + H+ + Shikimate 5-phosphate  (cytosol)
   Genes: 585394.18.peg.2622 or 585394.18.peg.449

6. 3-phosphoshikimate 1-carboxyvinyltransferase, EC 2.5.1.19
   Phosphoenolpyruvate + Shikimate 5-phosphate ⇌ 5-O-(1-Carboxyvinyl)-3-phosphoshikimate + phosphate  (cytosol)
   Genes: 585394.18.peg.1250

7. chorismate synthase, EC 4.2.3.5
   5-O-(1-Carboxyvinyl)-3-phosphoshikimate → chorismate + phosphate  (cytosol)
   Genes: 585394.18.peg.1249

8. chorismate mutase, EC 5.4.99.5
   chorismate → Prephenate  (cytosol)
   Genes: 585394.18.peg.1643

9. L-arogenate:2-oxoglutarate aminotransferase
   L-Arogenate + Oxaloacetate ⇌ L-aspartate(1-) + Prephenate  (cytosol)
   Genes: 585394.18.peg.2201

10. prephenate dehydratase, EC 4.2.1.51, 4.2.1.91
   H+ + Prephenate → CO2 + H2O + keto-phenylpyruvate  (cytosol)
   Genes: 585394.18.peg.1643

11. Phenylalanine Transaminase, EC 2.6.1.1, 2.6.1.5, 2.6.1.57
   2-Oxoglutarate + L-phenylalanine ⇌ L-glutamate(1-) + keto-phenylpyruvate  (cytosol)
   Genes: 585394.18.peg.2200

Genes: 585394.18.peg.1643, 585394.18.peg.1249, g.26995.CDS.1099, g.26995.CDS.2269, g.26995.CDS.1794, g.26995.CDS.1105, 585394.18.peg.2201, 585394.18.peg.2200, 585394.18.peg.1250, g.26995.CDS.2011, 585394.18.peg.2622, 585394.18.peg.449

Subsystem: Phenylalanine metabolism